Butanoate metabolism in Escherichia coli O157 H7 str Sakai
Subsystem of AGORA2 Escherichia coli O157 H7 str Sakai, a genome-scale metabolic model of Escherichia coli O157 H7 str Sakai, version 2.01. It holds 9 reactions and 7 genes.

reaction | equation | compartment | EC | gene rule | PMID
(S)-3-Hydroxybutanoyl-coa[c] 3-epimerase | (S)-3-hydroxybutanoyl-CoA(4-) ⇌ (R)-3-hydroxybutanoyl-CoA(4-) | cytosol | 5.1.2.3 | 386585.9.peg.3366 or 386585.9.peg.4983 | -
Acetyl-CoA:acetoacetyl-CoA transferase, reversible | Acetoacetyl-CoA + Acetate ⇌ Acetoacetate + Acetyl-CoA | cytosol | 2.8.3.8 | 386585.9.peg.2514 | -
Acetyl-CoA:butyrate-CoA transferase, reversible | Acetate + Butanoyl-CoA ⇌ Acetyl-CoA + Butyrate | cytosol | 2.8.3.8 | 386585.9.peg.2514 | -
acyl-CoA dehydrogenase (hexanoyl-CoA) | H+ + trans-Hex-2-enoyl-CoA + NADH ⇌ Hexanoyl-CoA (n-C6:0CoA) + NAD+ | cytosol | 1.3.8.1 | 386585.9.peg.348 | -
glutaryl-CoA dehydrogenase | FAD + glutaryl-CoA(5-) + H+ → crotonoyl-CoA(4-) + CO2 + FADH2 | cytosol | 1.3.8.6 | - | -
acyl-CoA dehydrogenase (butanoyl-CoA) | crotonoyl-CoA(4-) + H+ + NADH ⇌ Butanoyl-CoA + NAD+ | cytosol | 1.3.8.1 | 386585.9.peg.348 | -
malate decarboxylating oxidoreductase (decarboxylating) | D-Malate + NAD+ → CO2 + NADH + Pyruvate | cytosol | 1.1.1.83 | 386585.9.peg.2629 | -
succinate-semialdehyde dehydrogenase (NAD), reversible | H2O + NAD+ + Succinic semialdehyde ⇌ 2 H+ + NADH + Succinate | cytosol | 1.2.1.16, 1.2.1.24 | 386585.9.peg.2238 | -
succinate-semialdehyde dehydrogenase (NADP), reversible | H2O + NADP+ + Succinic semialdehyde ⇌ 2 H+ + NADPH + Succinate | cytosol | 1.2.1.16 | 386585.9.peg.2238 or 386585.9.peg.3676 | -

Genes: 386585.9.peg.3366, 386585.9.peg.4983, 386585.9.peg.2514, 386585.9.peg.348, 386585.9.peg.2629, 386585.9.peg.2238, 386585.9.peg.3676